One subsystem of Model Exported from COBRA Toolbox (emilpaulitz/PCM), a genome-scale metabolic model of Arabidopsis thaliana: 4 reactions and 2 genes.
The model file names no subsystems; reactions are grouped by the subsystem or pathway that their identifiers have in BiGG, VMH, KEGG or MetaCyc, so a group may be only a fragment of its pathway.

reaction | equation | compartment | EC | gene rule | PMID
superoxide:superoxide oxidoreductase (reversible) | O2 + Hydrogen peroxide + 6.17889e-05 prot_O78310 → 2 H+ + 2 Superoxide | chloroplast | - | CSD2 | -
superoxide:superoxide oxidoreductase | 2 H+ + 2 Superoxide + 6.17889e-05 prot_O78310 → O2 + Hydrogen peroxide | chloroplast | - | CSD2 | -
superoxide:superoxide oxidoreductase | 2 H+ + 2 Superoxide + 8.43333e-05 prot_Q9FMX0 → O2 + Hydrogen peroxide | chloroplast | - | FSD3 | -
superoxide:superoxide oxidoreductase (reversible) | O2 + Hydrogen peroxide + 8.43333e-05 prot_Q9FMX0 → 2 H+ + 2 Superoxide | chloroplast | - | FSD3 | -

Genes: CSD2, FSD3

Subsystem: superoxide radicals degradation